Path2Models BMID000000140826: Sulfur metabolism
Organism: Halothiobacillus neapolitanus (strain ATCC 23641 / c2)
14 reactions and 25 genes.
The model assigns no subsystems; reactions are grouped by the KEGG pathway of their KEGG reaction, so a group may be only a fragment of its pathway. Arrows are two-way because the pipeline did not curate directions.

1. ATP:adenylylsulfate 3'-phosphotransferase, EC 2.7.1.25
   H(+) + 3'-phosphoadenosine-5'-phosphosulfate + ADP <=> adenosine 5'-phosphosulfate + ATP  (intracellular)
   Genes: Hneap_1500 or Hneap_0525 or Hneap_1501 or MetaCyc_GIVV_1546_MONOMER

2. ATP:sulfate adenylyltransferase, EC 2.7.7.4
   H(+) + ATP + sulfate <=> diphosphate(3-) + adenosine 5'-phosphosulfate  (intracellular)
   Genes: Hneap_1497 or Hneap_1498 or MetaCyc_GIVV_1543_MONOMER or MetaCyc_GIVV_1540_MONOMER or MetaCyc_GIVV_1544_MONOMER

3. 3'-Phospho-5'-adenylyl sulfate 3'-phosphohydrolase, EC 3.1.3.7
   H2O + 3'-phosphoadenosine-5'-phosphosulfate <=> adenosine 5'-phosphosulfate + phosphate  (intracellular)
   Genes: Hneap_0525 or Hneap_1501 or Hneap_1500

4. ADP:sulfate adenylyltransferase, EC 2.7.7.5
   H(+) + sulfate + ADP <=> adenosine 5'-phosphosulfate + phosphate  (intracellular)
   Genes: Hneap_1497 or Hneap_1498

5. Adenylylsulfate sulfohydrolase, EC 3.6.2.1
   H2O + adenosine 5'-phosphosulfate <=> 2 H(+) + AMP + sulfate  (intracellular)
   Genes: Hneap_1497 or Hneap_1498

6. O3-acetyl-L-serine:hydrogen-sulfide 2-amino-2-carboxyethyltransferase, EC 2.5.1.47, 2.5.1.49, 2.5.1.65, 4.2.99.8
   acetate + L-cysteine zwitterion <=> O-acetyl-L-serine zwitterion + hydrogen sulfide  (intracellular)
   Genes: Hneap_1285 or MetaCyc_GIVV_1327_MONOMER

7. acetyl-CoA:L-serine O-acetyltransferase, EC 2.3.1.30
   CoA + O-acetyl-L-serine zwitterion <=> acetyl-CoA(4-) + L-serine  (intracellular)
   Genes: Hneap_2188 or MetaCyc_GIVV_2240_MONOMER

8. O4-succinyl-L-homoserine:hydrogen sulfide S-(3-amino-3-carboxypropyl)transferase, EC 2.5.1.-, 2.5.1.48, 4.2.99.9
   O-succinyl-L-homoserinate(1-) + hydrogen sulfide <=> homocysteine zwitterion + succinate(2-)  (intracellular)
   Genes: Hneap_1511

9. Taurine, 2-oxoglutarate:O2 oxidoreductase (sulfite-forming), EC 1.14.11.17
   CO(2) + ammonioacetaldehyde + succinate(2-) + HSO(3)(-) <=> 2-oxoglutarate + taurine + dioxygen  (intracellular)
   Genes: Hneap_0955

10. hydrogen-sulfide:NADP+ oxidoreductase, EC 1.8.1.2, 1.8.2.2
   3 H2O + 3 NADP(+) + hydrogen sulfide <=> 3 H(+) + 3 NADPH + HSO(3)(-)  (intracellular)
   Genes: Hneap_0578

11. Hydrogen-sulfide:ferredoxin oxidoreductase, EC 1.8.7.1
   8 H(+) + 3 reduced ferredoxin + HSO(3)(-) <=> 3 oxidized ferredoxin + 3 H2O + hydrogen sulfide  (intracellular)
   Genes: Hneap_0578

12. hydrogen-sulfide:acceptor oxidoreductase, EC 1.8.99.1
   3 H2O + hydrogen sulfide + an oxidized electron acceptor <=> 6 H(+) + AH2 + HSO(3)(-)  (intracellular)
   Genes: Hneap_0578

13. Thiosulfate:dithioerythritol sulfurtransferase, EC 2.8.1.5
   H(+) + cis-1,2-dithiane-4,5-diol + HSO(3)(-) + hydrogen sulfide <=> trioxidosulfanidosulfate(1-) + dithioerythritol  (intracellular)
   Genes: MetaCyc_GIVV_1243_MONOMER

14. thiosulfate:cyanide sulfurtranserase, EC 2.8.1.1
   H(+) + hydrogen cyanide + trioxidosulfanidosulfate(1-) <=> H(+) + isothiocyanic acid + HSO(3)(-)  (intracellular)
   Genes: MetaCyc_GIVV_200_MONOMER or MetaCyc_GIVV_581_MONOMER or MetaCyc_GIVV_1063_MONOMER or MetaCyc_GIVV_1611_MONOMER or MetaCyc_GIVV_1865_MONOMER or MetaCyc_GIVV_1952_MONOMER or MetaCyc_GIVV_2261_MONOMER or MetaCyc_GIVV_2401_MONOMER